# Cardiolipin Biosynthesis CL(12:0/i-12:0/a-17:0/19:0) (SMP0192890)

Organism: Homo sapiens
Category: Metabolite Pathway / Metabolic

## Summary
Cardiolipin (CL) is an important component of the inner mitochondrial membrane where it constitutes about 20% of the total lipid composition. It is essential for the optimal function of numerous enzymes that are involved in mitochondrial energy metabolism (Wikipedia). Cardiolipin biosynthesis occurs mainly in the mitochondria, but there also exists an alternative synthesis route for CDP-diacylglycerol that takes place in the endoplasmic reticulum. This second route may supplement this pathway. All membrane-localized enzymes are coloured dark green in the image. First, dihydroxyacetone phosphate (or glycerone phosphate) from glycolysis is used by the cytosolic enzyme glycerol-3-phosphate dehydrogenase [NAD(+)] to synthesize sn-glycerol 3-phosphate. Second, the mitochondrial outer membrane enzyme glycerol-3-phosphate acyltransferase esterifies an acyl-group to the sn-1 position of sn-glycerol 3-phosphate to form 1-acyl-sn-glycerol 3-phosphate (lysophosphatidic acid or LPA). Third, the enzyme 1-acyl-sn-glycerol-3-phosphate acyltransferase converts LPA into phosphatidic acid (PA or 1,2-diacyl-sn-glycerol 3-phosphate) by esterifying an acyl-group to the sn-2 position of the glycerol backbone. PA is then transferred to the inner mitochondrial membrane to continue cardiolipin synthesis. Fourth, magnesium-dependent phosphatidate cytidylyltransferase catalyzes the conversion of PA into CDP-diacylglycerol. Fifth, CDP-diacylglycerol--glycerol-3-phosphate 3-phosphatidyltransferase synthesizes phosphatidylglycerophosphate (PGP). Sixth, phosphatidylglycerophosphatase and protein-tyrosine phosphatase dephosphorylates PGP to form phosphatidylglycerol (PG). Last, cardiolipin synthase catalyzes the synthesis of cardiolipin by transferring a phosphatidyl group from a second CDP-diacylglycerol to PG. It requires a divalent metal cation cofactor.

## References
PMID 16678169, PMID 21173190, PMID 22409430, PMID 16460752, PMID 24549054, PMID 7772607, PMID 14702039, PMID 17974005